Fatty acid oxidation in Homo sapiens (part 1 of 4)
Subsystem of Generic genome-scale metabolic model of Homo sapiens (vttresearch/Comp2GPR), a genome-scale metabolic model of Homo sapiens. It holds 599 reactions and 107 genes.
The model file names no subsystems; reactions are grouped by the subsystem or pathway that their identifiers have in BiGG, VMH, KEGG or MetaCyc, so a group may be only a fragment of its pathway.

reaction | equation | compartment | EC | gene rule | PMID
Tridecanoyl-CoA hydrolase | H2O + tridecanoyl-CoA => CoA + H+ + tridecylic acid | cytosol | 3.1.2.2 | ACOT1 or ACOT7 or BAAT or ACOT13 | -
5-tetradecenoyl-CoA hydrolase | 5-tetradecenoyl-CoA + H2O => CoA + H+ + physeteric acid | cytosol | 3.1.2.2 | ACOT1 or ACOT7 or BAAT or THEM4 | -
Heptadecanoyl-CoA hydrolase | H2O + heptadecanoyl-CoA => CoA + H+ + margaric acid | cytosol | 3.1.2.2 | ACOT1 or ACOT7 or BAAT or ACOT13 or THEM4 | -
(7Z)-octadecenoyl-CoA hydrolase | (7Z)-octadecenoyl-CoA + H2O => (7Z)-octadecenoic acid + CoA + H+ | cytosol | 3.1.2.2 | ACOT1 or ACOT7 or BAAT or ACOT13 or THEM4 | -
(6Z,9Z)-octadecadienoyl-CoA hydrolase | (6Z,9Z)-octadecadienoyl-CoA + H2O => (6Z,9Z)-octadecadienoic acid + CoA + H+ | cytosol | 3.1.2.2 | ACOT1 or ACOT7 or BAAT or ACOT13 or THEM4 | -
Nonadecanoyl-CoA hydrolase | H2O + nonadecanoyl-CoA => CoA + H+ + nonadecylic acid | cytosol | 3.1.2.2 | ACOT1 or BAAT or ACOT6 | -
(13Z)-eicosenoyl-CoA hydrolase | (13Z)-eicosenoyl-CoA + H2O => (13Z)-eicosenoic acid + CoA + H+ | cytosol | 3.1.2.2 | ACOT1 or BAAT or ACOT6 | -
Heneicosanoyl-CoA hydrolase | H2O + heneicosanoyl-CoA => CoA + H+ + heneicosanoic acid | cytosol | 3.1.2.2 | BAAT or ACOT6 | -
long-chain-fatty-acid-CoA ligase (behenic acid) | ATP + behenic acid + CoA => AMP + docosanoyl-CoA + PPi | cytosol | 6.2.1.3 | ACSL4 or ACSBG1 or ACSL3 or ACSBG2 or SLC27A2 or ACSL1 or ACSL6 or ACSL5 | -
(11Z)-docosenoyl-CoA hydrolase | (11Z)-docosenoyl-CoA + H2O => cis-cetoleic acid + CoA + H+ | cytosol | 3.1.2.2 | BAAT or THEM4 | -
Tricosanoyl-CoA hydrolase | H2O + tricosanoyl-CoA => CoA + H+ + tricosanoic acid | cytosol | 3.1.2.2 | BAAT or ACOT6 | -
Hexacosenoyl-CoA hydrolase | H2O + hexacosenoyl-CoA => CoA + H+ + ximenic acid | cytosol | 3.1.2.2 | BAAT or ACOT6 | -
(6Z,9Z,12Z,15Z)-octadecatetraenoyl-CoA hydrolase | (6Z,9Z,12Z,15Z)-octadecatetraenoyl-CoA + H2O => CoA + H+ + stearidonic acid | cytosol | 3.1.2.2 | ACOT1 or ACOT7 or BAAT or THEM4 | -
(7Z,10Z,13Z,16Z,19Z)-docosapentaenoyl-CoA hydrolase | (7Z,10Z,13Z,16Z,19Z)-docosapentaenoyl-CoA + H2O => CoA + DPA + H+ | cytosol | 3.1.2.2 | BAAT or ACOT6 | -
(9Z,12Z,15Z,18Z,21Z)-tetracosapentaenoyl-CoA hydrolase | (9Z,12Z,15Z,18Z,21Z)-tetracosapentaenoyl-CoA + H2O => (9Z,12Z,15Z,18Z,21Z)-TPA + CoA + H+ | cytosol | 3.1.2.2 | BAAT or ACOT6 | -
(11Z,14Z,17Z)-eicosatrienoyl-CoA hydrolase | (11Z,14Z,17Z)-eicosatrienoyl-CoA + H2O => (11Z,14Z,17Z)-eicosatrienoic acid + CoA + H+ | cytosol | 3.1.2.2 | ACOT1 or ACOT7 or BAAT | -
13,16,19-docosatrienoyl-CoA hydrolase | 13,16,19-docosatrienoyl-CoA + H2O => 13,16,19-docosatrienoic acid + CoA + H+ | cytosol | 3.1.2.2 | BAAT or ACOT6 | -
Gamma-linolenoyl-CoA hydrolase | gamma-linolenoyl-CoA + H2O => CoA + gamma-linolenate + H+ | cytosol | 3.1.2.2 | ACOT1 or ACOT7 or BAAT or ACOT13 or THEM4 | -
Arachidonyl-CoA hydrolase | arachidonyl-CoA + H2O => arachidonate + CoA + H+ | cytosol | 3.1.2.2 | ACOT1 or ACOT7 or BAAT or ACOT13 or THEM4 | -
(4Z,7Z,10Z,13Z,16Z)-docosapentaenoyl-CoA hydrolase | (4Z,7Z,10Z,13Z,16Z)-docosapentaenoyl-CoA + H2O => (4Z,7Z,10Z,13Z,16Z)-DPA + CoA + H+ | cytosol | 3.1.2.2 | BAAT or THEM4 | -
(11Z,14Z)-eicosadienoyl-CoA hydrolase | (11Z,14Z)-eicosadienoyl-CoA + H2O => (11Z,14Z)-eicosadienoic acid + CoA + H+ | cytosol | 3.1.2.2 | ACOT1 or BAAT or ACOT6 | -
(13Z,16Z)-docosadienoyl-CoA hydrolase | (13Z,16Z)-docosadienoyl-CoA + H2O => (13Z,16Z)-docosadienoic acid + CoA + H+ | cytosol | 3.1.2.2 | BAAT or ACOT6 | -
Beta Oxidation of Long Chain Fatty Acid | CoA + H2O + NAD+ + 4,8-dimethylnonanoyl-CoA => acetyl-CoA + 3 H+ + NADH + 2,6-dimethylheptanoyl-CoA | mitochondria | 1.3.8.7 | ACADM | 9819701
acetyl-CoA C-acyltransferase | CoA + 3-oxo-cis-8-tetradecenoyl-CoA <=> acetyl-CoA + cis-6-dodecenoyl-CoA | mitochondria | 2.3.1.16 | (HADHA and HADHB) or ACAA2 | 10407780, 7775433
acetyl-CoA C-acyltransferase ((4Z,7Z,10Z)-hexadecatrienoyl-CoA) | (4Z,7Z,10Z)-hexadecatrienoyl-CoA + acetyl-CoA <=> 3-oxo-(6Z,9Z,12Z)-octadecatrienoyl-CoA + CoA | mitochondria | 2.3.1.16, 1.1.1.211 | HADHA and HADHB | 10407780, 7775433
3-hydroxyacyl-CoA dehydrogenase (3(S)-hydroxy-(6Z,9Z,12Z)-octadecatrienoyl-CoA) | 3(S)-hydroxy-(6Z,9Z,12Z)-octadecatrienoyl-CoA + NAD+ <=> 3-oxo-(6Z,9Z,12Z)-octadecatrienoyl-CoA + H+ + NADH | mitochondria | 1.1.1.35, 1.1.1.211 | (HADHA and HADHB) or (ACAT1 and HADH) | 10407780, 7775433
acyl-CoA oxidase | O2 + cis-6-dodecenoyl-CoA => H2O2 + trans,cis-lauro-2,6-dienoyl-CoA | mitochondria | 1.3.3.6 | ACADVL or ACADL | 11356164, 7775433
enoyl-CoA hydratase (trans,cis-lauro-2,6-dienoyl-CoA) | H2O + trans,cis-lauro-2,6-dienoyl-CoA => (3S)-3-hydroxydodec-cis-6-enoyl-CoA | mitochondria | 4.2.1.17 | (HADHA and HADHB) or ECHS1 | 9920399, 10407780, 7923814, 9568246
3-hydroxyacyl-CoA dehydrogenase ((3S)-3-hydroxydodec-cis-6-enoyl-CoA) | (3S)-3-hydroxydodec-cis-6-enoyl-CoA + NAD+ => 3-oxolaur-6-cis-enoyl-CoA + H+ + NADH | mitochondria | 1.1.1.35, 1.1.1.211 | (HADHA and HADHB) or (ACAT1 and HADH) | -
acetyl-CoA C-acyltransferase (3-oxolaur-6-cis-enoyl-CoA) | 3-oxolaur-6-cis-enoyl-CoA + CoA => 4-cis-decenoyl-CoA + acetyl-CoA | mitochondria | 2.3.1.16, 1.1.1.211 | HADHA and HADHB | 7923814, 9920399, 10407780, 9568246
acyl-CoA oxidase | 4-cis-decenoyl-CoA + O2 => 2-trans-4-cis-decadienoyl-CoA + H2O2 | mitochondria | 1.3.3.6 | ACOX1 | 11356164, 7775433
Reduction (C10:2->C10:1), Mitochondrial | 2-trans-4-cis-decadienoyl-CoA + H+ + NADPH => NADP+ + trans-3-decenoyl-CoA | mitochondria | 1.3.1.124 | DECR1 | 7818482
Delta(3)-Delta(2)-enoyl-CoA isomerase ((2E)-decenoyl-CoA) | (2E)-decenoyl-CoA <=> trans-3-decenoyl-CoA | mitochondria | 5.3.3.8 | ECI1 or ECI2 | 11356164, 7775433
Beta Oxidation Fatty Acid | 5 CoA + 4 FAD + 5 H2O + 5 NAD+ + oleoyl-CoA => 5 acetyl-CoA + 4 FADH2 + 5 H+ + 5 NADH + octanoyl-CoA | mitochondria | 4.2.1.74 | ACADM or ACADS | -
trans-oct-2-enoyl-CoA reductase | NADP+ + octanoyl-CoA <=> (2E)-octenoyl-CoA + H+ + NADPH | mitochondria | 1.3.1.38 | MECR | 12654921
(S)-Hydroxyoctanoyl-CoA hydro-lyase | (2E)-octenoyl-CoA + H2O => (S)-hydroxyoctanoyl-CoA | mitochondria | 4.2.1.17 | (HADHA and HADHB) or ECHS1 | 8012501, 8188243, 13295248
(S)-hydroxyoctanoyl-CoA:NAD+ oxidoreductase | (S)-hydroxyoctanoyl-CoA + NAD+ => 3-oxooctanoyl-CoA + H+ + NADH | mitochondria | 1.1.1.35, 1.1.1.211 | (HADHA and HADHB) or (ACAT1 and HADH) | 10231530, 10329704, 1550553, 1651711, 7150615, 8188243, 8687463, 9553139, 8687463
Hexanoyl-CoA:acetyl-CoA C-acyltransferase | 3-oxooctanoyl-CoA + CoA => acetyl-CoA + hexanoyl-CoA | mitochondria | 2.3.1.16, 1.1.1.211 | HADHA and HADHB | 1121274, 1679347, 3194209, 6378901, 8241273, 1550553
trans-hex-2-enoyl-CoA reductase | (2E)-hexenoyl-CoA + H+ + NADPH <=> hexanoyl-CoA + NADP+ | mitochondria | 1.3.1.38 | MECR | 12654921
hexanoyl-CoA:electron-transfer flavoprotein 2,3-oxidoreductase | FAD + hexanoyl-CoA => (2E)-hexenoyl-CoA + FADH2 | mitochondria | 1.3.8.5, 1.3.3.6 | ACOX3 or ACOX1 or ACADSB | 13295225, 3597357, 17603022, 1774065, 6240978, 7876265
(S)-Hydroxyhexanoyl-CoA hydro-lyase | (2E)-hexenoyl-CoA + H2O => (S)-hydroxyhexanoyl-CoA | mitochondria | 4.2.1.17 | (HADHA and HADHB) or ECHS1 | 8012501, 8188243, 13295248
(S)-hydroxyhexanoyl-CoA:NAD+ oxidoreductase | (S)-hydroxyhexanoyl-CoA + NAD+ => 3-oxohexanoyl-CoA + H+ + NADH | mitochondria | 1.1.1.35, 1.1.1.211 | (HADHA and HADHB) or (ACAT1 and HADH) | 10231530, 10329704, 1550553, 1651711, 7150615, 8188243, 8687463, 9553139, 8687463
butanoyl-CoA:acetyl-CoA C-butanoyltransferase | 3-oxohexanoyl-CoA + CoA => acetyl-CoA + butyryl-CoA | mitochondria | 2.3.1.16, 1.1.1.211 | HADHA and HADHB | 10806397, 1121274, 1679347, 1735445, 1979337, 2048733, 3194209, 6378901, 8241273, 1550553
Hexanoyl-CoA hydrolase, Mitochondrial | H2O + hexanoyl-CoA => CoA + H+ + hexanoic acid | mitochondria | 3.1.2.2 | ACOT9 | -
octanoyl-CoA:electron-transfer flavoprotein 2-oxidoreductase | FAD + octanoyl-CoA => (2E)-octenoyl-CoA + FADH2 | mitochondria | 1.3.8.7, 1.3.99.-, 1.3.3.6 | ACOX3 or ACOX1 or ACADM or ACAD9 | 17603022, 1774065, 13295225, 3597357, 6240978, 7876265
Beta Oxidation of Fatty Acid | (6Z,9Z)-octadecadienoyl-CoA + 5 CoA + 3 FAD + 5 H2O + 5 NAD+ => 5 acetyl-CoA + 3 FADH2 + 5 H+ + 5 NADH + octanoyl-CoA | mitochondria | 4.2.1.74 | ACADM or ACADS | -
Beta Oxidation of Fatty Acid | CoA + dihomo-gamma-linolenoyl-CoA + FAD + H2O + NAD+ => acetyl-CoA + FADH2 + gamma-linolenoyl-CoA + H+ + NADH | mitochondria | 4.2.1.74 | ACADM or ACADS | -
Beta Oxidation of Fatty Acid | 5 CoA + gamma-linolenoyl-CoA + 5 H2O + 5 NAD+ + 2 O2 => 5 acetyl-CoA + 5 H+ + 2 H2O2 + 5 NADH + octanoyl-CoA | mitochondria | 4.2.1.74 | ACADM or ACADS | -
medium-chain acyl-CoA dehydrogenase (gamma-linolenoyl-CoA) | FAD + gamma-linolenoyl-CoA => (2E,6Z,9Z,12Z)-octadecatetraenoyl-CoA + FADH2 | mitochondria | 1.3.8.7, 1.3.8.8, 1.3.8.9, 1.3.99.- | ACADVL or ACADL or ACADM or ACAD9 | 10407780, 7775433
hydroxyacyl-CoA dehydrogenase trifunctional multienzyme complex | (2E,6Z,9Z,12Z)-octadecatetraenoyl-CoA + H2O => 3(S)-hydroxy-(6Z,9Z,12Z)-octadecatrienoyl-CoA | mitochondria | 4.2.1.17 | HADHA and HADHB | 10407780, 7775433
Beta Oxidation Fatty Acid | (8Z,11Z,14Z,17Z)-eicosatetraenoyl-CoA + CoA + FAD + H2O + NAD+ => (6Z,9Z,12Z,15Z)-octadecatetraenoyl-CoA + acetyl-CoA + FADH2 + H+ + NADH | mitochondria | 4.2.1.74 | ACADM or ACADS | -
Beta Oxidation of Fatty Acid | (6Z,9Z,12Z,15Z)-octadecatetraenoyl-CoA + 5 CoA + FAD + 5 H2O + 5 NAD+ => 5 acetyl-CoA + FADH2 + 5 H+ + 5 NADH + octanoyl-CoA | mitochondria | 4.2.1.74 | ACADM or ACADS | -
Fatty Acid Beta Oxidation (C18:4->C16:4), Mitochondrial | (6Z,9Z,12Z,15Z)-octadecatetraenoyl-CoA + CoA + FAD + H2O + NAD+ => acetyl-CoA + FADH2 + H+ + NADH + 4,7,10,13-hexadecatetraenoyl-CoA | mitochondria | - | HADHA and HADHB | 20195903, 20490924, 17143551
Fatty Acid Beta Oxidation (C16:4->C16:5), Mitochondrial | FAD + 4,7,10,13-hexadecatetraenoyl-CoA => FADH2 + 2,4,7,10,13-hexadecapentaenoyl-CoA | mitochondria | 1.3.8.- | ACADVL | 17374501
Fatty Acid Beta Oxidation (C16:5->C16:4), Mitochondrial | H+ + NADPH + 2,4,7,10,13-hexadecapentaenoyl-CoA => NADP+ + 3,7,10,13-hexadecatetraenoyl-CoA | mitochondria | 1.3.1.124 | DECR1 | 7818482
Isomerization (C16:4), Mitochondrial | 3,7,10,13-hexadecatetraenoyl-CoA => 2,7,10,13-hexadecatetraenoyl-CoA | mitochondria | 5.3.3.8 | ECI1 | 15351645
Fatty Acid Beta Oxidation (C16:4->C14:3), Mitochondrial | CoA + H2O + NAD+ + 2,7,10,13-hexadecatetraenoyl-CoA => acetyl-CoA + H+ + NADH + 5,8,11-tetradecatrienoyl-CoA | mitochondria | - | HADHA and HADHB | 20195903, 20490924, 17143551
Fatty Acid Beta Oxidation (C14:3->C12:3), Mitochondrial | CoA + FAD + H2O + NAD+ + 5,8,11-tetradecatrienoyl-CoA => acetyl-CoA + FADH2 + H+ + NADH + 3,6,9-dodecatrienoyl-CoA | mitochondria | - | HADHA and HADHB | 20195903, 20490924, 17143551
Isomerization (C12:3), Mitochondrial | 3,6,9-dodecatrienoyl-CoA => 2,6,9-dodecatrienoyl-CoA | mitochondria | 5.3.3.8 | ECI1 | 15351645
Fatty Acid Beta Oxidation (C12:3->C10:2), Mitochondrial | CoA + H2O + NAD+ + 2,6,9-dodecatrienoyl-CoA => acetyl-CoA + H+ + NADH + 4,7-decadienoyl-CoA | mitochondria | - | ECHS1 or (ACAT1 and HADH) | 20195903, 20490924, 17143551
Fatty Acid Beta Oxidation (C10:2->C10:3), Mitochondrial | FAD + 4,7-decadienoyl-CoA => FADH2 + 2,4,7-decatrienoyl-CoA | mitochondria | 1.3.8.7 | ACADM | 15337167
Fatty Acid Beta Oxidation (C10:3->C10:2), Mitochondrial | H+ + NADPH + 2,4,7-decatrienoyl-CoA => NADP+ + 3,7-decadienoyl-CoA | mitochondria | 1.3.1.124 | DECR1 | 7818482
Isomerization (C10:2), Mitochondrial | 3,7-decadienoyl-CoA => 2,7-decadienoyl-CoA | mitochondria | 5.3.3.8 | ECI1 | 15351645
Fatty Acid Beta Oxidation (C10:2->C8:1), Mitochondrial | CoA + H2O + NAD+ + 2,7-decadienoyl-CoA => acetyl-CoA + H+ + NADH + 5-octenoyl-CoA | mitochondria | - | ECHS1 or (ACAT1 and HADH) | 20195903, 20490924, 17143551
Fatty Acid Beta Oxidation (C8:1->C6:1), Mitochondrial | CoA + FAD + H2O + NAD+ + 5-octenoyl-CoA => acetyl-CoA + FADH2 + H+ + NADH + 3-hexenoyl-CoA | mitochondria | - | ECHS1 or (ACAT1 and HADH) | 20195903, 20490924, 17143551
Isomerization (C6:1), Mitochondrial | 3-hexenoyl-CoA => (2E)-hexenoyl-CoA | mitochondria | 5.3.3.8 | ECI1 | 15351645
enoyl-CoA hydratase ((6Z,9Z,12Z,15Z)-octadecatetraenoyl-CoA) | (6Z,9Z,12Z,15Z)-octadecatetraenoyl-CoA + 8 CoA + 4 FAD + 8 H2O + 8 NAD+ => 9 acetyl-CoA + 4 FADH2 + 8 H+ + 8 NADH | mitochondria | 4.2.1.17, 1.1.1.35, 1.1.1.211, 1.3.8.7, 1.3.8.8, 1.3.8.9, 2.3.1.16 | (HADHA and HADHB) or (ACAA1 and HADHA) or ECHS1 or (ACAT1 and HADH) or HSD17B10 or ACADVL or ACADL or ACADM or ACAA2 or ACAD9 | -
Beta Oxidation of Long Chain Fatty Acid | (7Z,10Z,13Z,16Z)-docosatetraenoyl-CoA + CoA + FAD + H2O + NAD+ => acetyl-CoA + arachidonyl-CoA + FADH2 + H+ + NADH | mitochondria | 4.2.1.74 | ACADM or ACADS | -
Beta Oxidation of Long Chain Fatty Acid | arachidonyl-CoA + 9 CoA + 5 FAD + 9 H2O + 9 NAD+ => 10 acetyl-CoA + 5 FADH2 + 9 H+ + 9 NADH | mitochondria | 1.3.8.7 | ACADM or ACADS | 2565344, 3035565
acyl-CoA oxidase | arachidonyl-CoA + O2 => 2-trans-cis,cis,cis,cis-4,8,11,14-eicosapentaenoyl-CoA + H2O2 | mitochondria | 1.3.3.6 | ACOX1 | 10407780, 7775433
2,4-dienoyl-CoA reductase | 2-trans-cis,cis,cis,cis-4,8,11,14-eicosapentaenoyl-CoA + H+ + NADPH => NADP+ + trans-3-cis-8,11,14-eicosatetraenoyl-CoA | mitochondria | 1.3.1.34 | DECR1 | 10407780, 7775433
Delta(3)-Delta(2)-enoyl-CoA isomerase (trans-3-cis-8,11,14-eicosatetraenoyl-CoA) | trans-3-cis-8,11,14-eicosatetraenoyl-CoA => trans-2-cis,cis,cis-8,11,14-eicosatetraenoyl-CoA | mitochondria | 5.3.3.8, 5.3.3.- | ECH1 or ECI1 or ECI2 | 10407780, 7775433
hydroxyacyl-CoA dehydrogenase trifunctional multienzyme complex | H2O + trans-2-cis,cis,cis-8,11,14-eicosatetraenoyl-CoA => 3(S)-hydroxy-dihomo-gamma-linolenoyl-CoA | mitochondria | 4.2.1.17 | HADHA and HADHB | 7775433, 10407780, 10970790, 10970790
Beta Oxidation of Long Chain Fatty Acid | (4Z,7Z,10Z,13Z,16Z,19Z)-docosahexaenoyl-CoA + CoA + H2O + NAD+ => (5Z,8Z,11Z,14Z,17Z)-eicosapentaenoyl-CoA + acetyl-CoA + H+ + NADH | mitochondria | 4.2.1.74 | HADHA and HADHB | 2565344, 3035565
Beta Oxidation of Fatty Acid | (5Z,8Z,11Z,14Z,17Z)-eicosapentaenoyl-CoA + CoA + H2O + NAD+ => (6Z,9Z,12Z,15Z)-octadecatetraenoyl-CoA + acetyl-CoA + H+ + NADH | mitochondria | 4.2.1.74 | ACADM or ACADS | -
enoyl-CoA hydratase ((5Z,8Z,11Z,14Z,17Z)-eicosapentaenoyl-CoA) | (5Z,8Z,11Z,14Z,17Z)-eicosapentaenoyl-CoA + 9 CoA + 4 FAD + 9 H2O + 9 NAD+ => 10 acetyl-CoA + 4 FADH2 + 9 H+ + 9 NADH | mitochondria | 4.2.1.17, 1.1.1.35, 1.1.1.211, 1.3.8.7, 1.3.8.8, 1.3.8.9, 2.3.1.16 | (HADHA and HADHB) or (ACAA1 and HADHA) or ECHS1 or (ACAT1 and HADH) or HSD17B10 or ACADVL or ACADL or ACADM or ACAA2 or ACAD9 | -
palmitoyl-CoA:L-carnitine O-palmitoyltransferase | L-carnitine + palmitoyl-CoA <=> CoA + L-palmitoylcarnitine | peroxisome | 2.3.1.21 | CPT1A and CPT2 | 1735445, 1988962, 2355017, 6361812, 7892212
palmitoyl-CoA:L-carnitine O-palmitoyltransferase | arachidonyl-CoA + L-carnitine => arachidonyl-carnitine + CoA | peroxisome | 2.3.1.21 | CPT1A and CPT2 | 1735445, 1988962, 2355017, 6361812, 7892212
Long-Chain-Fatty-Acid-Coa Ligase | ATP + CoA + palmitolate => (2E)-hexadecenoyl-CoA + AMP + PPi | endoplasmic reticulum | 6.2.1.3 | ACSL4 or ACSL3 or ACSBG2 or SLC27A2 or ACSL1 or ACSL6 or ACSL5 | 8584017
Long-Chain-Fatty-Acid-Coa Ligase | ATP + CoA + palmitolate => (2E)-hexadecenoyl-CoA + AMP + PPi | cytosol | 6.2.1.3 | ACSL4 or ACSL3 or ACSBG2 or SLC27A2 or ACSL1 or ACSL6 or ACSL5 | 8584017
Long-Chain-Fatty-Acid-Coa Ligase | ATP + CoA + 8 H+ + stearidonic acid => AMP + PPi + stearoyl-CoA | endoplasmic reticulum | 6.2.1.3 | ACSL4 or ACSL3 or ACSBG2 or SLC27A2 or ACSL1 or ACSL6 or ACSL5 | 8584017
Long-Chain-Fatty-Acid-Coa Ligase | ATP + CoA + linolenate => AMP + gamma-linolenoyl-CoA + PPi | endoplasmic reticulum | 6.2.1.3 | ACSL4 or ACSL3 or ACSBG2 or SLC27A2 or ACSL1 or ACSL6 or ACSL5 | 8584017
3(S)-hydroxy-dihomo-gamma... to trans-2-cis,cis,cis-8,11,14... conversion | 3(S)-hydroxy-dihomo-gamma-linolenoyl-CoA => H2O + trans-2-cis,cis,cis-8,11,14-eicosatetraenoyl-CoA | cytosol | - | - | -
very-long-chain enoyl-CoA reductase | H+ + NADPH + trans-2-cis,cis,cis-8,11,14-eicosatetraenoyl-CoA => dihomo-gamma-linolenoyl-CoA + NADP+ | cytosol | 1.3.1.93 | TECR or TECRL | 10970790, 10970790
Dihomo-gamma-linolenoyl-CoA hydrolase | dihomo-gamma-linolenoyl-CoA + H2O => CoA + dihomo-gamma-linolenate + H+ | cytosol | 3.1.2.2 | ACOT1 or ACOT7 or BAAT or ACOT13 or THEM4 | -
very-long-chain enoyl-CoA reductase | 2-trans-9,12,15,18-all-cis-tetracosapentaenoyl-CoA + H+ + NADPH => (9Z,12Z,15Z,18Z)-tetracosatetraenoyl-CoA + NADP+ | cytosol | 1.3.1.93 | TECR or TECRL | 10970790, 10970790, 10970790
very-long-chain (3R)-3-hydroxyacyl-CoA dehydratase | 3(S)-hydroxy-10,13,16-all-cis-docosatrienoyl-CoA => H2O + trans,cis,cis,cis-2,10,13,16-docosatetraenoyl-CoA | cytosol | 4.2.1.134 | HACD3 or HIGD2A or HACD1 or HACD4 or HACD2 | 10970790, 10970790
very-long-chain enoyl-CoA reductase | H+ + NADPH + trans,cis,cis,cis-2,10,13,16-docosatetraenoyl-CoA => 10,13,16-docosatrienoyl-CoA + NADP+ | cytosol | 1.3.1.93 | TECR or TECRL | 10970790, 10970790
unspecific monooxygenase (linoleate) | H+ + linoleate + NADPH + O2 => 9(10)-EpOME + H2O + NADP+ | cytosol | 1.14.14.1 | (CYP1A1 and CYP2C9 and CYP2C8 and POR) or CYP3A43 or CYP2D6 or CYP3A5 or CYP2E1 or CYP2J2 or CYP1B1 or CYP1A2 or CYP4B1 or CYP2U1 or CYP3A4 or CYP2C19 or CYP2S1 or CYP4F11 or CYP4Z1 or CYP4F12 or CYP4F8 or CYP2B6 or CYP2F1 or CYP2A13 or CYP2A7 or CYP2A6 | -
unspecific monooxygenase (linoleate) | H+ + linoleate + NADPH + O2 => 9(10)-EpOME + H2O + NADP+ | endoplasmic reticulum | 1.14.14.1 | (CYP1A1 and CYP2C9 and CYP2C8 and POR) or CYP3A43 or CYP2D6 or CYP3A5 or CYP2E1 or CYP2J2 or CYP1B1 or CYP1A2 or CYP4B1 or CYP2U1 or CYP3A4 or CYP2C19 or CYP2S1 or CYP4F11 or CYP4Z1 or CYP4F12 or CYP4F8 or CYP2B6 or CYP2F1 or CYP2A13 or CYP2A7 or CYP2A6 | -
very-long-chain 3-oxoacyl-CoA synthase ((6Z,9Z,12Z,15Z)-octadecatetraenoyl-CoA) | (6Z,9Z,12Z,15Z)-octadecatetraenoyl-CoA + H+ + malonyl-CoA => 3-keto-eicosa-8,11,14,17-all-cis-tetraenoyl-CoA + CO2 + CoA | cytosol | 2.3.1.199 | ELOVL5 or ELOVL1 or ELOVL4 or ELOVL3 or ELOVL7 or ELOVL6 or ELOVL2 | 10970790, 10970790
very-long-chain (3R)-3-hydroxyacyl-CoA dehydratase | 3(S)-hydroxy-all-cis-8,11,14,17-eicosatetraenoyl-CoA => eicosa-(2E,8Z,11Z,14Z,17Z)-pentaenoyl-CoA + H2O | cytosol | 4.2.1.134 | HACD3 or HIGD2A or HACD1 or HACD4 or HACD2 | 10970790, 10970790
very-long-chain enoyl-CoA reductase (eicosa-(2E,8Z,11Z,14Z,17Z)-pentaenoyl-CoA) | eicosa-(2E,8Z,11Z,14Z,17Z)-pentaenoyl-CoA + H+ + NADPH => (8Z,11Z,14Z,17Z)-eicosatetraenoyl-CoA + NADP+ | cytosol | 1.3.1.93 | TECR or TECRL | 10970790, 10970790
(8Z,11Z,14Z,17Z)-eicosatetraenoyl-CoA hydrolase | (8Z,11Z,14Z,17Z)-eicosatetraenoyl-CoA + H2O => CoA + H+ + omega-3-arachidonic acid | cytosol | 3.1.2.2 | ACOT1 or BAAT or ACOT6 | -
3-hydroxyacyl-CoA dehydrogenase | (3S)-3-hydroxylinoleoyl-CoA + NAD+ <=> 3-oxolinoleoyl-CoA + H+ + NADH | cytosol | 1.1.1.35 | - | 7846063
ELOVL fatty acid elongase | (7Z,10Z,13Z,16Z,19Z)-docosapentaenoyl-CoA + H+ + malonyl-CoA => 3-oxo-all-cis-6,9,12,15,18-tetracosapentaenoyl-CoA + CO2 + CoA | cytosol | 2.3.1.199 | ELOVL5 or ELOVL1 or ELOVL4 or ELOVL3 or ELOVL7 or ELOVL6 or ELOVL2 | 10970790, 10970790
hydroxysteroid 17-beta dehydrogenase | 3-oxo-all-cis-6,9,12,15,18-tetracosapentaenoyl-CoA + H+ + NADPH => 3(S)-hydroxy-tetracosa-9,12,15,18,21-all-cis-pentaenoyl-CoA + NADP+ | cytosol | 1.1.1.330 | HSD17B12 | 10970790, 10970790
very-long-chain (3R)-3-hydroxyacyl-CoA dehydratase | 3(S)-hydroxy-docosa-10,13,16,19-all-cis-tetraenoyl-CoA => H2O + trans,cis,cis,cis,cis-2,10,13,16,19-docosapentaenoyl-CoA | cytosol | 4.2.1.134 | HACD3 or HIGD2A or HACD1 or HACD4 or HACD2 | 10970790, 10970790
very-long-chain enoyl-CoA reductase (trans,cis,cis,cis,cis...) | H+ + NADPH + trans,cis,cis,cis,cis-2,10,13,16,19-docosapentaenoyl-CoA => 10,13,16,19-docosatetraenoyl-CoA + NADP+ | cytosol | 1.3.1.93 | TECR or TECRL | 10970790, 10970790
10,13,16,19-docosatetraenoyl-CoA hydrolase | 10,13,16,19-docosatetraenoyl-CoA + H2O => 10,13,16,19-docosatetraenoic acid + CoA + H+ | cytosol | 3.1.2.2 | BAAT or ACOT6 | -
very-long-chain (3R)-3-hydroxyacyl-CoA dehydratase | 3(S)-hydroxy-tetracosa-12,15,18,21-all-cis-tetraenoyl-CoA => H2O + trans,cis,cis,cis,cis-2,12,15,18,21-tetracosapentaenoyl-CoA | cytosol | 4.2.1.134 | HACD3 or HIGD2A or HACD1 or HACD4 or HACD2 | 10970790, 10970790
very-long-chain enoyl-CoA reductase (trans,cis,cis,cis,cis...) | H+ + NADPH + trans,cis,cis,cis,cis-2,12,15,18,21-tetracosapentaenoyl-CoA => 12,15,18,21-tetracosatetraenoyl-CoA + NADP+ | cytosol | 1.3.1.93 | TECR or TECRL | 10970790, 10970790
12,15,18,21-tetracosatetraenoyl-CoA hydrolase | 12,15,18,21-tetracosatetraenoyl-CoA + H2O => 12,15,18,21-tetracosatetraenoic acid + CoA + H+ | cytosol | 3.1.2.2 | BAAT or ACOT6 | -
carnitine O-palmitoyltransferase (O-propanoylcarnitine) | CoA + O-propanoylcarnitine <=> L-carnitine + propanoyl-CoA | cytosol | 2.3.1.21 | CPT1A or CPT1C or CPT1B | 12133002, 4475632, 5810070
Active Transport | L-carnitine [mitochondria] + propanoyl-CoA [cytosol] <=> L-carnitine [cytosol] + propanoyl-CoA [mitochondria] | several | - | - | 12133002, 4475632, 5810070
carnitine O-palmitoyltransferase (dodecanoylcarnitine) | CoA + dodecanoylcarnitine <=> lauroyl-CoA + L-carnitine | cytosol | 2.3.1.21 | CPT1A or CPT1C or CPT1B | 12828998, 9498103, 3955080
carnitine O-palmitoyltransferase (tetradecanoylcarnitine) | CoA + tetradecanoylcarnitine <=> L-carnitine + myristoyl-CoA | cytosol | 2.3.1.21 | CPT1A or CPT1C or CPT1B | -
carnitine O-palmitoyltransferase ((9E)-tetradecenoyl-CoA) | (9E)-tetradecenoyl-CoA + L-carnitine <=> CoA + tetradecenoylcarnitine(5) | cytosol | 2.3.1.21 | CPT1A or CPT1C or CPT1B | -
Transport of Tetradecanoyl Carnitine | tetradecenoylcarnitine(5) [extracellular] <=> tetradecenoylcarnitine(5) [cytosol] | several | - | - | 19720082
carnitine O-palmitoyltransferase (7-hexadecenoyl-CoA) | 7-hexadecenoyl-CoA + L-carnitine <=> CoA + hexadecenoylcarnitine(9) | cytosol | 2.3.1.21 | CPT1A or CPT1C or CPT1B | -
carnitine O-palmitoyltransferase ((13Z)-octadecenoyl-CoA) | (13Z)-octadecenoyl-CoA + L-carnitine <=> CoA + octadecenoylcarnitine(5) | cytosol | 2.3.1.21 | CPT1A or CPT1C or CPT1B | -
carnitine O-palmitoyltransferase ((11Z)-eicosenoyl-CoA) | (11Z)-eicosenoyl-CoA + L-carnitine <=> CoA + eicosenoylcarnitine(9) | cytosol | 2.3.1.21 | CPT1A or CPT1C or CPT1B | -
carnitine O-palmitoyltransferase (9-eicosenoyl-CoA) | 9-eicosenoyl-CoA + L-carnitine <=> CoA + eicosenoylcarnitine(11) | cytosol | 2.3.1.21 | CPT1A or CPT1C or CPT1B | -
carnitine O-palmitoyltransferase ((13Z)-docosenoyl-CoA) | (13Z)-docosenoyl-CoA + L-carnitine <=> CoA + docosenoylcarnitine | cytosol | 2.3.1.21 | CPT1A or CPT1C or CPT1B | -
carnitine O-palmitoyltransferase (octadecatrienoylcarnitine) | CoA + octadecatrienoylcarnitine <=> L-carnitine + linolenoyl-CoA | cytosol | 2.3.1.21 | CPT1A or CPT1C or CPT1B | -
carnitine O-palmitoyltransferase ((11Z,14Z)-eicosadienoyl-CoA) | (11Z,14Z)-eicosadienoyl-CoA + L-carnitine <=> CoA + eicosadienoylcarnitine | cytosol | 2.3.1.21 | CPT1A or CPT1B | -
Production of Decanoylcarnitine | decanoyl-CoA + L-carnitine <=> CoA + Decanoyl Carnitine | cytosol | 2.3.1.21 | CPT1A or CPT1B | 18767270, 18075239
Transport of Decanoyl Carnitine | Decanoyl Carnitine [extracellular] <=> Decanoyl Carnitine [cytosol] | several | - | - | 19720082
Production of Decenoylcarnitine | L-carnitine + decenoyl-CoA <=> CoA + Decenoyl Carnitine | cytosol | 2.3.1.21 | CPT1A or CPT1C or CPT1B | 7551818
Transport of Decenoyl Carnitine | Decenoyl Carnitine [extracellular] <=> Decenoyl Carnitine [cytosol] | several | - | - | 19720082
Production of Decadienoylcarnitine | L-carnitine + decadienoyl-CoA <=> CoA + Decadienoyl Carnitine | cytosol | 2.3.1.21 | CPT1A or CPT1C or CPT1B | 19578400
Transport of Decadienoyl Carnitine | Decadienoyl Carnitine [extracellular] <=> Decadienoyl Carnitine [cytosol] | several | - | - | 21215187
Production of Sebacoylcarnitine | L-carnitine + sebacoyl-CoA <=> CoA + Sebacoyl Carnitine | cytosol | 2.3.1.21 | CPT1A or CPT1C or CPT1B | 20173117
Transport of Sebacoyl Carnitine into Cytosol | Sebacoyl Carnitine [peroxisome] <=> Sebacoyl Carnitine [cytosol] | several | - | SLC25A20 | 18264800, 11001805, 10486279, 11257506
Transport of Sebacoyl Carnitine | Sebacoyl Carnitine [extracellular] <=> Sebacoyl Carnitine [cytosol] | several | - | - | 3119938, 6959231
Production of 3-Ohdecanoylcarnitinec | (S)-hydroxydecanoyl-CoA + L-carnitine <=> CoA + 3-Hydroxydecanoylcarnitine | cytosol | 2.3.1.21 | CPT1A or CPT1C or CPT1B | 10657396, 15794660
Transport of 3-Hydroxydecanoylcarnitine | 3-Hydroxydecanoylcarnitine [extracellular] <=> 3-Hydroxydecanoylcarnitine [cytosol] | several | - | - | 19720082
Production of Dodecenoylcarnitine | (2E)-dodecenoyl-CoA + L-carnitine <=> CoA + Dodecenoyl Carnitine | cytosol | 2.3.1.21 | CPT1A or CPT1C or CPT1B | 18678604
Transport of Dodecenoyl Carnitine | Dodecenoyl Carnitine [extracellular] <=> Dodecenoyl Carnitine [cytosol] | several | - | - | 20026021
Production of 3-Ohdodecanoylcarnitinec | (S)-3-hydroxydodecanoyl-CoA + L-carnitine <=> CoA + 3-Hydroxydodecanoylcarnitine | cytosol | 2.3.1.21 | CPT1A or CPT1C or CPT1B | 10657396, 15794660
Transport of 3-Hydroxydodecanoylcarnitine | 3-Hydroxydodecanoylcarnitine [extracellular] <=> 3-Hydroxydodecanoylcarnitine [cytosol] | several | - | - | 15535801
Production of Tetradecenoylcarnitine | L-carnitine + tetradecenoyl-CoA <=> CoA + Tetradecenoyl Carnitine | cytosol | 2.3.1.21 | CPT1A or CPT1C or CPT1B | 19327992, 18670371, 15466478, 11433098
Transport of Tetradecenoyl Carnitine | Tetradecenoyl Carnitine [extracellular] <=> Tetradecenoyl Carnitine [cytosol] | several | - | - | 19720082
Production of 3-Hydroxytetradecenoyl Carnitine | L-carnitine + 3-hydroxy tetradecenoyl-7-CoA <=> CoA + 3-Hydroxy Tetradecenoyl-7-Carnitine | cytosol | 2.3.1.21 | CPT1A or CPT1C or CPT1B | 21281499
Transport of 3-Hydroxy Tetradecenoyl-7-Carnitine | 3-Hydroxy Tetradecenoyl-7-Carnitine [extracellular] <=> 3-Hydroxy Tetradecenoyl-7-Carnitine [cytosol] | several | - | - | 21281499
Production of Tetradecadienoylcarnitine | L-carnitine + tetradecadienoyl-CoA <=> CoA + Tetradecadienoyl Carnitine | cytosol | 2.3.1.21 | CPT1A or CPT1C or CPT1B | 11433098
Transport of Tetradecadienoyl Carnitine | Tetradecadienoyl Carnitine [extracellular] <=> Tetradecadienoyl Carnitine [cytosol] | several | - | - | 19720082
Production of 3-Hydroxytetradeca Dienoyl Carnitine | L-carnitine + 3-hydroxy trans5,8tetradecadienoyl-CoA <=> CoA + 3-Hydroxy Trans5,8Tetradecadienoyl Carnitine | cytosol | 2.3.1.21 | CPT1A or CPT1C or CPT1B | 21281499
Transport of 3-Hydroxy Trans5, 8Tetradecadienoyl Carnitine | 3-Hydroxy Trans5,8Tetradecadienoyl Carnitine [extracellular] <=> 3-Hydroxy Trans5,8Tetradecadienoyl Carnitine [cytosol] | several | - | - | 21281499
Production of 3-Hydroxytetradecanoylcarnitine | (S)-3-hydroxytetradecanoyl-CoA + L-carnitine <=> CoA + 3-Hydroxy-Tetradecanoyl Carnitine | cytosol | 2.3.1.21 | CPT1A or CPT1C or CPT1B | 15896654
Transport of 3-Hydroxy-Tetradecanoyl Carnitine | 3-Hydroxy-Tetradecanoyl Carnitine [extracellular] <=> 3-Hydroxy-Tetradecanoyl Carnitine [cytosol] | several | - | - | 20583174
Production of 3-Hydroxyhexadecenoylcarnitine | L-carnitine + 3-hydroxyhexadecenoyl-CoA <=> CoA + 3-Hydroxyhexadecenoylcarnitine | cytosol | 2.3.1.21 | CPT1A or CPT1C or CPT1B | 15794660
Transport of 3-Hydroxyhexadecenoylcarnitine | 3-Hydroxyhexadecenoylcarnitine [extracellular] <=> 3-Hydroxyhexadecenoylcarnitine [cytosol] | several | - | - | 19720082
Production of 3-Hydroxy Hexadecadienoyl Carnitine | L-carnitine + 3-hydroxy trans7,10-hexadecadienoyl-CoA <=> CoA + 3-Hydroxy Trans7,10-Hexadecadienoyl Carnitine | cytosol | 2.3.1.21 | CPT1A or CPT1C or CPT1B | 21281499
Transport of 3-Hydroxy Trans7, 10-Hexadecadienoyl Carnitine | 3-Hydroxy Trans7,10-Hexadecadienoyl Carnitine [extracellular] <=> 3-Hydroxy Trans7,10-Hexadecadienoyl Carnitine [cytosol] | several | - | - | 21281499
Production of Hexadecanedioylcarnitine | L-carnitine + hexadecanedioyl-CoA <=> CoA + hexadecanedioic acid mono-L-carnitine ester | cytosol | 2.3.1.21 | CPT1A or CPT1C or CPT1B | 20173117
Transport of hexadecanedioic acid mono-L-carnitine ester | hexadecanedioic acid mono-L-carnitine ester [extracellular] <=> hexadecanedioic acid mono-L-carnitine ester [cytosol] | several | - | - | 2064600
Production of 3-Hydroxyhexadecanoylcarnitinec | L-carnitine + 3-hydroxyhexadecanoyl-CoA <=> CoA + 3-Hydroxyhexadecanoylcarnitine | cytosol | 2.3.1.21 | CPT1A or CPT1C or CPT1B | 15794660
Transport of 3-Hydroxyhexadecanoylcarnitine | 3-Hydroxyhexadecanoylcarnitine [extracellular] <=> 3-Hydroxyhexadecanoylcarnitine [cytosol] | several | - | - | 19720082
Production of 3-Hydroxyoctadecenoylcarnitinec | L-carnitine + 3-hydroxyoctadecenoyl-CoA <=> CoA + 3-Hydroxy-Octadecenoyl Carnitine | cytosol | 2.3.1.21 | CPT1A or CPT1C or CPT1B | 15794660
Transport of 3-Hydroxy-Octadecenoyl Carnitine | 3-Hydroxy-Octadecenoyl Carnitine [extracellular] <=> 3-Hydroxy-Octadecenoyl Carnitine [cytosol] | several | - | - | 19720082
Production of 3-Hydroxyoctadecadienoylcarnitine | L-carnitine + 3-hydroxyoctadecadienoyl-CoA <=> CoA + 3-Hydroxyoctadecadienoylcarnitine | cytosol | 2.3.1.21 | CPT1A or CPT1C or CPT1B | 15794660
Transport of 3-Hydroxyoctadecadienoylcarnitine | 3-Hydroxyoctadecadienoylcarnitine [extracellular] <=> 3-Hydroxyoctadecadienoylcarnitine [cytosol] | several | - | - | -
Production of 3-Hydroxyoctadecanoylcarnitine | L-carnitine + (S)-3-hydroxyoctadecanoyl-CoA <=> CoA + 3-Hydroxyoctadecanoyl Carnitine | cytosol | 2.3.1.21 | CPT1A or CPT1C or CPT1B | 7977144
Transport of 3-Hydroxyoctadecanoyl Carnitine | 3-Hydroxyoctadecanoyl Carnitine [extracellular] <=> 3-Hydroxyoctadecanoyl Carnitine [cytosol] | several | - | - | 19720082